A KEGG organism pathway
Organism: Raja brachyura (blonde ray)
Projected from a reference pathway through KEGG orthologs, so not all of it need apply to this organism.
Only part of this genome's gene assignments is listed here.

Reaction sequence 1 (genes listed for only part of it):
Step 1: alpha-D-Glucose => alpha-D-Glucose 6-phosphate. ATP + alpha-D-Glucose <=> ADP + alpha-D-Glucose 6-phosphate (R01786, EC 2.7.1.1). Catalysed by hexokinase: hk1 (145374485), hk2 (145384017).
Step 2: alpha-D-Glucose 6-phosphate => D-Glucose 1-phosphate. D-Glucose 1-phosphate <=> alpha-D-Glucose 6-phosphate (R00959, EC 5.4.2.2). Catalysed by phosphoglucomutase: pgm1 (145371408).
Step 3: D-Glucose 1-phosphate => UDP-glucose. Reaction R00289.

Further reactions:
UDP-N-acetyl-alpha-D-glucosamine => N-Acetyl-D-mannosamine. UDP-N-acetyl-alpha-D-glucosamine + H2O <=> N-Acetyl-D-mannosamine + UDP (R00414, EC 3.2.1.183). Catalysed by bifunctional UDP-N-acetylglucosamine 2-epimerase / N-acetylmannosamine kinase: gne (145372937).
N-Acetyl-D-mannosamine => N-Acetyl-D-mannosamine 6-phosphate. ATP + N-Acetyl-D-mannosamine <=> ADP + N-Acetyl-D-mannosamine 6-phosphate (R02705, EC 2.7.1.60). Catalysed by bifunctional UDP-N-acetylglucosamine 2-epimerase / N-acetylmannosamine kinase: gne.
UDP-glucose => UDP-glucuronate. UDP-glucose + H2O + 2 NAD+ <=> UDP-glucuronate + 2 NADH + 2 H+ (R00286, EC 1.1.1.22). Catalysed by UDPglucose 6-dehydrogenase: ugdh (145369708), LOC145372222 (145372222).
D-Mannose => D-Mannose 6-phosphate. ATP + D-Mannose <=> ADP + D-Mannose 6-phosphate (R01326, EC 2.7.1.1). Catalysed by hexokinase: hk1, hk2.
UDP-glucose <=> UDP-alpha-D-galactose (R00291, EC 5.1.3.2). Catalysed by UDP-glucose 4-epimerase: gale (145381728), LOC145381747 (145381747).
D-Fructose => D-Fructose 6-phosphate. ATP + D-Fructose <=> ADP + D-Fructose 6-phosphate (R00760, EC 2.7.1.1). Catalysed by hexokinase: hk1, hk2.
D-Glucosamine => D-Glucosamine 6-phosphate. ATP + D-Glucosamine <=> ADP + D-Glucosamine 6-phosphate (R01961, EC 2.7.1.1). Catalysed by hexokinase: hk1, hk2.

This pathway is Biosynthesis of nucleotide sugars - Raja brachyura (blonde ray).
KEGG pathway rbra01250
Class: Pathway map

Modules complete in this genome:
UDP-Glc biosynthesis, Glc => UDP-Glc (M00549)
GDP-Man biosynthesis, Man => GDP-Man (M01015)
